One subsystem of Cherry (AsaLap/PlantGEMs), a genome-scale metabolic model of an organism or community that the file does not name: 3 reactions and 4 genes.

reaction | equation | compartment | EC | gene rule | PMID
ammonium transporter, ATAMT1;2 | NH3_c [cytosol] ⇌ NH3_ext [ext] | several | - | mRNA:PAV01_REGINAg0007101 or mRNA:PAV06_REGINAg0314001 or mRNA:PAV08_REGINAg0394941 or mRNA:PAV06_REGINAg0269961 | -
ammonium transporter, ATAMT1;2 | NH3_c [cytosol] ⇌ NH3_m [mitochondrion] | several | - | mRNA:PAV01_REGINAg0007101 or mRNA:PAV06_REGINAg0314001 or mRNA:PAV08_REGINAg0394941 or mRNA:PAV06_REGINAg0269961 | -
See genes/transporters worksheet | NH3_c [cytosol] ⇌ NH3_p [compartment p] | several | - | mRNA:PAV01_REGINAg0007101 or mRNA:PAV08_REGINAg0394941 or mRNA:PAV06_REGINAg0314001 or mRNA:PAV06_REGINAg0269961 | -

Subsystem: NH3 transport